Staphylococcus aureus subsp. aureus N315 SEED model (ModelSEED/ProjectNotebooks): Glycerophospholipid metabolism
Organism: Staphylococcus aureus subsp. aureus N315
4 reactions and 7 genes.
The model file names no subsystems; reactions are grouped by the subsystem or pathway that their identifiers have in BiGG, VMH, KEGG or MetaCyc, so a group may be only a fragment of its pathway.

reaction | equation | compartment | EC | gene rule | PMID
sn-Glycero-3-phosphocholine glycerophosphohydrolase | H2O + Glycerophosphocholine → Glycerol-3-phosphate + Choline | cytosol | 3.1.4.2 | (peg.1593) or (peg.1000) or (peg.225) or (peg.38) or (peg.842) | -
CTP:sn-glycerol-3-phosphate cytidylyltransferase | CTP + Glycerol-3-phosphate → PPi + CDPglycerol | cytosol | 2.7.7.39 | peg.612 | -
sn-Glycerol-3-phosphate:NADP+ 2-oxidoreductase | NADP + Glycerol-3-phosphate ⇌ NADPH + H+ + Glycerone-phosphate | cytosol | 1.1.1.94 | SA1306 | -
sn-Glycero-3-phosphoethanolamine glycerophosphohydrolase | H2O + Glycerophosphoethanolamine → Glycerol-3-phosphate + Aminoethanol | cytosol | 3.1.4.2 | (peg.1593) or (peg.1000) or (peg.225) or (peg.38) or (peg.842) | -